One subsystem of Path2Models BMID000000142210, a genome-scale metabolic model of Pantoea ananatis (strain AJ13355): 16 reactions and 12 genes.
The model assigns no subsystems; reactions are grouped by the KEGG pathway of their KEGG reaction, so a group may be only a fragment of its pathway. Arrows are two-way because the pipeline did not curate directions.

reaction | equation | compartment | EC | gene rule | PMID
1-Deoxy-D-xylulose-5-phosphate pyruvate-lyase (carboxylating) | H(+) + pyruvate + D-glyceraldehyde 3-phosphate <-> CO(2) + 1-deoxy-D-xylulose 5-phosphate(2-) | intracellular | 2.2.1.7 | PAJ_0302 | -
1-Deoxy-D-xylulose-5-phosphate isomeroreductase | H(+) + NADPH + 1-deoxy-D-xylulose 5-phosphate(2-) <-> 2-C-methyl-D-erythritol 4-phosphate(2-) + NADP(+) | intracellular | 1.1.1.267 | PAJ_0143 | -
CTP: 2-C-Methyl-D-erythritol 4-phosphate cytidylyltransferase | H(+) + diphosphate(3-) + 4-CDP-2-C-methyl-D-erythritol(2-) <-> H(+) + 2-C-methyl-D-erythritol 4-phosphate(2-) + CTP(3-) | intracellular | 2.7.7.60 | PAJ_2323 | -
dimethyallyl diphosphate:NADP+ oxidoreductase | Dimethylallyl diphosphate + H2O + NADP(+) <-> H(+) + NADPH + 1-hydroxy-2-methyl-2-(E)-butenyl 4-diphosphate | intracellular | 1.17.1.2 | PAJ_0018 | -
(E)-4-hydroxy-3-methylbut-2-en-1-yl-diphosphate:oxidized ferredoxin oxidoreductase (hydrating) | H(+) + 2-C-methyl-D-erythritol 2,4-cyclic diphosphate(2-) + 2 reduced ferredoxin <-> 2 oxidized ferredoxin + H2O + 1-hydroxy-2-methyl-2-(E)-butenyl 4-diphosphate | intracellular | 1.17.7.1 | PAJ_2145 | -
R08210 | Dimethylallyl diphosphate + H2O + NAD(+) <-> H(+) + NADH(2-) + 1-hydroxy-2-methyl-2-(E)-butenyl 4-diphosphate | intracellular | 1.17.1.2 | PAJ_0018 | -
isopentenyl-diphosphate:NAD(P)+ oxidoreductase | H2O + NADP(+) + Isopentenyl diphosphate <-> H(+) + NADPH + 1-hydroxy-2-methyl-2-(E)-butenyl 4-diphosphate | intracellular | 1.17.1.2 | PAJ_0018 | -
isopentenyl-diphosphate:NAD+ oxidoreductase | H2O + NAD(+) + Isopentenyl diphosphate <-> H(+) + NADH(2-) + 1-hydroxy-2-methyl-2-(E)-butenyl 4-diphosphate | intracellular | 1.17.1.2 | PAJ_0018 | -
ATP:4-(Cytidine 5'-diphospho)-2-C-methyl-D-erythritol 2-phosphotransferase | H(+) + 4-CDP-2-C-methyl-D-erythritol 2-phosphate + ADP <-> 4-CDP-2-C-methyl-D-erythritol(2-) + ATP | intracellular | 2.7.1.148 | PAJ_0989 | -
2-Phospho-4-(cytidine 5'-diphospho)-2-C-methyl-D-erythritol CMP-lyase (cyclizing) | 4-CDP-2-C-methyl-D-erythritol 2-phosphate <-> 2-C-methyl-D-erythritol 2,4-cyclic diphosphate(2-) + CMP | intracellular | 4.6.1.12 | PAJ_2322 | -
Isopentenyl-diphosphate delta3-delta2-isomerase | Dimethylallyl diphosphate <-> Isopentenyl diphosphate | intracellular | 5.3.3.2 | PAJ_0571 | -
GPPSYN-RXN | Dimethylallyl diphosphate + Isopentenyl diphosphate <-> Geranyl diphosphate + diphosphate(3-) | intracellular | 2.5.1.1, 2.5.1.10, 2.5.1.29 | PAJ_0303 or PAJ_p0126 | -
Geranyl-diphosphate:isopentenyl-diphosphate geranyltrans-transferase | Geranyl diphosphate + Isopentenyl diphosphate <-> diphosphate(3-) + Farnesyl diphosphate | intracellular | 2.5.1.1, 2.5.1.10, 2.5.1.29 | PAJ_0303 or PAJ_p0126 | -
(2E,6E)-farnesyl-diphosphate:isopentenyl-diphosphate cistransferase (adding 8 isopentenyl units) | Farnesyl diphosphate + 8 Isopentenyl diphosphate <-> 8 diphosphate(3-) + Undecaprenyl diphosphate | intracellular | 2.5.1.31 | PAJ_0144 | -
trans,trans-Farnesyl-diphosphate:isopentenyl-diphosphate farnesyltranstransferase | Farnesyl diphosphate + Isopentenyl diphosphate <-> diphosphate(3-) + Geranylgeranyl diphosphate | intracellular | 2.5.1.29 | PAJ_p0126 | -
(2E,6E)-farnesyl-diphosphate:isopentenyl-diphosphate farnesyltranstransferase (adding 5 isopentenyl units) | Farnesyl diphosphate + 5 Isopentenyl diphosphate <-> 5 diphosphate(3-) + all-trans-Octaprenyl diphosphate | intracellular | 2.5.1.90 | PAJ_3588 | -

Subsystem: Terpenoid backbone biosynthesis